Organism: Rattus norvegicus
Category: Metabolic
Propagated by homology from PW019280

Description:
A triglyceride (TG, triacylglycerol, TAG, or triacylglyceride) is an ester derived from glycerol and three fatty acids. Triglycerides are the main constituents of body fat in humans and other animals, as well as vegetable fat. They are also present in the blood to enable the bidirectional transference of adipose fat and blood glucose from the liver, and are a major component of human skin oils. (Wikipedia) De novo biosynthesis of triglycerides is also known as the phosphatidic acid pathway, and it is mainly associated with the liver and adipose tissue. All membrane-localized enzymes are coloured dark green in the image. First, dihydroxyacetone phosphate (or glycerone phosphate) from glycolysis is used by the cytosolic enzyme glycerol-3-phosphate dehydrogenase [NAD(+)] to synthesize sn-glycerol 3-phosphate. Second, the mitochondrial outer membrane enzyme glycerol-3-phosphate acyltransferase esterifies an acyl-group to the sn-1 position of sn-glycerol 3-phosphate to form 1-acyl-sn-glycerol 3-phosphate (lysophosphatidic acid or LPA). The next three steps are localized to the endoplasmic reticulum membrane. The enzyme 1-acyl-sn-glycerol-3-phosphate acyltransferase converts LPA into phosphatidic acid (1,2-diacyl-sn-glycerol 3-phosphate) by esterifying an acyl-group to the sn-2 position of the glycerol backbone. Next, magnesium-dependent phosphatidate phosphatase catalyzes the conversion of phosphatidic acid into diacylglycerol. Last, the enzyme diacylglycerol O-acyltransferase synthesizes triacylglycerol from diacylglycerol and a fatty acyl-CoA.

Proteins:
Glycerol-3-phosphate dehydrogenase [NAD(+)], cytoplasmic (Gpd1, Q5I0F4)

Metabolites:
Coenzyme A; DG(18:0/14:1(9Z)/0:0); Dihydroxyacetone phosphate; Erucoyl-CoA; Glycerol 3-phosphate; Hydrogen Ion; LysoPA(18:0/0:0); Myristoleoyl-CoA; NAD; NADH; PA(18:0/14:1(9Z)); Phosphate; Stearoyl-CoA; TG(18:0/14:1(9Z)/22:1(13Z)); Water

Reactions among these elements:
1. Dihydroxyacetone phosphate + NADH => Glycerol 3-phosphate + NAD; catalyst: Glycerol-3-phosphate dehydrogenase [NAD(+)], cytoplasmic
2. Stearoyl-CoA + Glycerol 3-phosphate => Coenzyme A + LysoPA(18:0/0:0); catalyst: Glycerol-3-phosphate acyltransferase (Gpat2), glycerol-3-phosphate acyltransferase
3. LysoPA(18:0/0:0) + Myristoleoyl-CoA => Coenzyme A + PA(18:0/14:1(9Z)); catalyst: 1-Acyl-sn-glycerol-3-phosphate acyltransferase
4. PA(18:0/14:1(9Z)) + Water => DG(18:0/14:1(9Z)/0:0) + Phosphate; catalyst: Phosphatidate phosphatase
5. DG(18:0/14:1(9Z)/0:0) + Erucoyl-CoA => TG(18:0/14:1(9Z)/22:1(13Z)) + Coenzyme A; catalyst: Diacylglycerol O-acyltransferase

Pathway: De Novo Triacylglycerol Biosynthesis TG(18:0/14:1(9Z)/22:1(13Z)) (PW170244)